Generated by homology with MetaCyc database (JunGeng/Microbiota-D3): D-galacturonate degradation I
Organism: Parabacteroides merdae ATCC 43184
5 reactions and 5 genes.

1. D-galacturonate isomerase, EC 5.3.1.12
   aldehydo-D-galacturonate <=> D-tagaturonate  (system)
   Genes: uxaC

2. tagaturonate reductase, EC 1.1.1.58
   D-altronate + NAD+ <=> D-tagaturonate + NADH + H+  (system)
   Genes: DY317_RS10260

3. D-altronate dehydratase, EC 4.2.1.7
   D-altronate => 2-dehydro-3-deoxy-D-gluconate + H2O  (system)
   Genes: DY317_RS10255

4. 2-keto-3-deoxygluconate kinase;2-dehydro-3-deoxygluconokinase;2-keto-3-deoxy-gluconate kinase;2-dehydro-3-deoxy-D-gluconate kinase;2-dehydro-3-deoxygluconate kinase, EC 2.7.1.178, 2.7.1.45
   2-dehydro-3-deoxy-D-gluconate + ATP => 2-dehydro-3-deoxy-D-gluconate 6-phosphate + ADP + H+  (system)
   Genes: DY317_RS10555

5. 2-dehydro-3-deoxy-D-gluconate-6-phosphate aldolase;2-keto-3-deoxygluconate 6-phosphate aldolase;2-dehydro-3-deoxy-phosphogluconate aldolase;2-dehydro-3-deoxy-D-gluconate-6-phosphate D-glyceraldehyde-3-phosphate-lyase (pyruvate-forming), EC 4.1.2.55, 4.1.2.14
   2-dehydro-3-deoxy-D-gluconate 6-phosphate => D-glyceraldehyde 3-phosphate + pyruvate  (system)
   Genes: DY317_RS10550

Genes: DY317_RS10550, uxaC, DY317_RS10555, DY317_RS10255, DY317_RS10260